AGORA2 Staphylococcus epidermidis W23144: Bile acid metabolism
Organism: Staphylococcus epidermidis W23144
4 reactions and 11 genes.

reaction | equation | compartment | EC | gene rule | PMID
DHOCEHL: 7alpha,12alpha-dihydroxy-3-oxochol-4-enoate hydro-lyase | 7alpha,12alpha-Dihydroxy-3-oxochol-4-enoate <=> H2O + 12alpha-Hydroxy-3-oxochola-4,6-dienoate | cytosol | - | WP_002445966.1 | -
GDCABSHe: Glycodeoxycholate hydrolysis by bile salt hydrolase (EC 3.5.1.24) | Glycodeoxycholic Acid + H2O => deoxycholic acid + Glycine + H+ | extracellular space | - | WP_002446946.1 or WP_002446771.1 or WP_002447730.1 or HMPREF0791_RS09760 or HMPREF0791_RS06180 | -
HC01459OR: rxn03289 | 3alpha,7alpha,12alpha,24-Tetrahydroxy-5beta-cholestanoyl-CoA + NAD+ <=> 3alpha,7alpha,12alpha-trihydroxy-24-oxo-5beta-cholestan-26-oyl-CoA(4-) + H+ + NADH | cytosol | - | WP_002504231.1 or WP_002447235.1 or HMPREF0791_RS03010 or HMPREF0791_RS03910 or HMPREF0791_RS05725 | -
TDCABSHe: Taurodeoxycholate hydrolysis by bile salt hydrolase (EC 3.5.1.24) | H2O + Taurodeoxycholic acid => deoxycholic acid + Taurine | extracellular space | - | WP_002446946.1 or HMPREF0791_RS09760 or WP_002447730.1 or WP_002446771.1 or HMPREF0791_RS06180 | -